Histidine metabolism in Escherichia coli KTE19
Subsystem of AGORA2 Escherichia coli KTE19, a genome-scale metabolic model of Escherichia coli KTE19, version 2.01. It holds 16 reactions and 18 genes.

1. ATP phosphoribosyltransferase (ATPPRT), EC 2.4.2.17
   ATP + 5-Phospho-alpha-D-ribose 1-diphosphate → Diphosphate + 1-(5-Phosphoribosyl)-ATP  (cytosol)
   Genes: 1169338.3.1672_1.peg

2. phosphoribosyl-ATP pyrophosphatase (PRATPP), EC 3.6.1.31
   Water + 1-(5-Phosphoribosyl)-ATP → proton + Diphosphate + 1-(5-Phosphoribosyl)-AMP  (cytosol)
   Genes: 1169338.3.1679_5_4.peg

3. phosphoribosyl-AMP cyclohydrolase (PRAMPC), EC 3.5.4.19
   Water + 1-(5-Phosphoribosyl)-AMP → 1-(5-Phosphoribosyl)-5-[(5-phosphoribosylamino)methylideneamino]imidazole-4-carboxamide  (cytosol)
   Genes: 1169338.3.1679_5_4.peg

4. 1-(5-phosphoribosyl)-5-[(5-phosphoribosylamino)methylideneamino)imidazole-4-carboxamide isomerase (PRMICI), EC 5.3.1.16
   1-(5-Phosphoribosyl)-5-[(5-phosphoribosylamino)methylideneamino]imidazole-4-carboxamide ⇌ 5-[(5-phospho-1-deoxyribulos-1-ylamino)methylideneamino]-1-(5-phosphoribosyl)imidazole-4-carboxamide  (cytosol)
   Genes: 1169338.3.1677_6.peg

5. Imidazole-glycerol-3-phosphate synthase (IG3PS), EC 2.4.2.-
   L-glutamine + 5-[(5-phospho-1-deoxyribulos-1-ylamino)methylideneamino]-1-(5-phosphoribosyl)imidazole-4-carboxamide → 5-Amino-1-(5-Phospho-D-ribosyl)imidazole-4-carboxamide + D-erythro-1-(Imidazol-4-yl)glycerol 3-phosphate + L-glutamate + proton  (cytosol)
   Genes: 1169338.3.1676_7.peg

6. imidazoleglycerol-phosphate dehydratase (IGPDH), EC 4.2.1.19
   D-erythro-1-(Imidazol-4-yl)glycerol 3-phosphate → Water + 3-(Imidazol-4-yl)-2-oxopropyl phosphate  (cytosol)
   Genes: 1169338.3.1675_11_8.peg

7. Histidinol-phosphate aminotransferase (EC 2.6.1.9) (HSTPTr)
   2-Oxoglutarate + L-Histidinol phosphate ⇌ L-glutamate + 3-(Imidazol-4-yl)-2-oxopropyl phosphate  (cytosol)
   Genes: 1169338.3.1674_9.peg

8. formimidoylglutamase (FGLU), EC 3.5.3.8
   N-Formimidoyl-L-glutamate + Water + proton → Formamide + L-glutamate  (cytosol)
   Genes: WE5_RS05335

9. histidinol-phosphatase (HISTP), EC 3.1.3.15
   Water + L-Histidinol phosphate → L-Histidinol + hydrogenphosphate  (cytosol)
   Genes: 1169338.3.1675_11_8.peg

10. histidinol dehydrogenase (HISTD), EC 1.1.1.23
   Water + L-Histidinol + 2 Nicotinamide adenine dinucleotide → 3 proton + L-histidine + 2 Nicotinamide adenine dinucleotide - reduced  (cytosol)
   Genes: 1169338.3.1673_15.peg

11. Histidine Decarboxylase (HISDC), EC 4.1.1.22, 4.1.1.28
   proton + L-histidine → Carbon dioxide + Histamine  (cytosol)
   Genes: WE5_RS05605 or WP_001005579.1

12. L-histidinol:NAD+ oxidoreductase (HISTDOX)
   L-Histidinol + Nicotinamide adenine dinucleotide ⇌ proton + L-Histidinal + Nicotinamide adenine dinucleotide - reduced  (cytosol)
   Genes: (WE5_RS15425 or WP_016233307.1) or (WE5_RS15425 or WP_016233307.1)

13. L-histidinal:NAD+ oxidoreductase (HISTLOX)
   Water + L-Histidinal + Nicotinamide adenine dinucleotide → 2 proton + L-histidine + Nicotinamide adenine dinucleotide - reduced  (cytosol)
   Genes: (WE5_RS15425 or WP_016233307.1) or (WE5_RS15425 or WP_016233307.1)

14. Imidazole Acetaldeyde Dehydrogenase (IMACTD), EC 1.2.1.3
   Water + imidazole-4-acetaldehyde + Nicotinamide adenine dinucleotide → 2 proton + imidazol-4-ylacetate + Nicotinamide adenine dinucleotide - reduced  (cytosol)
   Genes: WP_001075694.1 or WP_016233638.1 or WP_000153502.1 or WP_000115979.1

15. iad[c] amidohydrolase (INHINDH), EC 3.5.1.4
   Water + Indole-3-acetamide → indole-3-acetate + Ammonium  (cytosol)
   Genes: WE5_RS02195

16. N-Formyl-L-aspartate amidohydrolase (NFASPAH)
   Water + N-Formyl-L-aspartate ⇌ L-aspartate + Formate  (cytosol)
   Genes: WE5_RS16720

Genes: 1169338.3.1672_1.peg, WE5_RS05335, WE5_RS05605, WP_001005579.1, 1169338.3.1673_15.peg, WE5_RS15425, WP_016233307.1, 1169338.3.1675_11_8.peg, 1169338.3.1674_9.peg, 1169338.3.1676_7.peg, WP_001075694.1, WP_016233638.1, WP_000153502.1, WP_000115979.1, WE5_RS02195, WE5_RS16720, 1169338.3.1679_5_4.peg, 1169338.3.1677_6.peg